One subsystem of PS_prokka_gapfilled_D-Glucose (NJPBioInfoProjects/bf768_final_project_psimiae_database), a genome-scale metabolic model of an organism or community that the file does not name: 7 reactions.
The model file names no subsystems; reactions are grouped by the subsystem or pathway that their identifiers have in BiGG, VMH, KEGG or MetaCyc, so a group may be only a fragment of its pathway.

- Ribose 1,5-bisphosphate + ATP => PRPP + H+ + ADP in the cytosol. ATP:ribose-1,5-bisphosphate phosphotransferase (EC 2.7.4.23), no gene assigned. Rhea 20112; KEGG R06836; MetaNetX MNXR103407, MNXR138736.
- D-Erythrose4-phosphate + D-fructose-6-phosphate => Sedoheptulose7-phosphate + Glyceraldehyde3-phosphate in the cytosol. sedoheptulose-7-phosphate:D-glyceraldehyde-3-phosphate glyceronetransferase (EC 2.2.1.2), no gene assigned. Rhea 17056; KEGG R01827, R08575; MetaNetX MNXR138846, MNXR104715.
- Sedoheptulose7-phosphate + Glyceraldehyde3-phosphate => ribose-5-phosphate + D-Xylulose5-phosphate in the cytosol. Sedoheptulose-7-phosphate:D-glyceraldehyde-3-phosphate glycolaldehyde transferase (EC 2.2.1.1), no gene assigned. Rhea 10511; KEGG R01641; MetaNetX MNXR107105.
- D-Xylulose5-phosphate => D-Ribulose5-phosphate in the cytosol. D-Ribulose-5-phosphate 3-epimerase (EC 5.1.3.1), no gene assigned. Rhea 13680; KEGG R01529; MetaNetX MNXR104083.
- D-Ribulose5-phosphate => ribose-5-phosphate in the cytosol. D-ribose-5-phosphate aldose-ketose-isomerase (EC 5.3.1.6), no gene assigned. Rhea 14660; KEGG R01056; MetaNetX MNXR106809.
- Glyceraldehyde3-phosphate + Acetaldehyde => deoxyribose-5-phosphate in the cytosol. 2-deoxy-D-ribose-5-phosphate acetaldehyde-lyase (D-glyceraldehyde-3-phosphate-forming) (EC 4.1.2.4), no gene assigned. KEGG R01066; MetaNetX MNXR97787, MNXR141859.
- deoxyribose-5-phosphate => deoxyribose-1-phosphate in the cytosol. 2-Deoxy-D-ribose 1-phosphate 1,5-phosphomutase (EC 5.4.2.7), no gene assigned. KEGG R02749; MetaNetX MNXR138715, MNXR141960.

Subsystem: Pentose phosphate pathway